Cardiolipin Biosynthesis CL(14:1(11Z)/16:0/16:1(11Z)/22:1(9Z)) (SMP0009133, PW009991)

Organism: Saccharomyces cerevisiae
Category: Metabolite Pathway / Metabolic

Reactions
1. Hydrogen Ion + Glycerone phosphate + NADPH => NADP + Glycerol 3-phosphate
2. (2E)-Hexadecenoyl-CoA + Glycerol 3-phosphate => Coenzyme A + 1-palmitoylglycerol 3-phosphate; catalysed by Glycerol-3-phosphate O-acyltransferase (GPT2, SCT1)
3. Palmityl-CoA + 1-palmitoylglycerol 3-phosphate => Coenzyme A + PA(14:1(11Z)/16:0); catalysed by oleoyl-CoA: lysophosphatidate acyltransferase (LOA1, ALE1, TGL4, SLC1, TGL5)
4. Transport: PA(14:1(11Z)/16:0) [Mitochondrial Outer Membrane] => PA(14:1(11Z)/16:0) [Inner Membrane]; transporter: Ups1/Mdm35p heterodimer (UPS1, MDM35)
5. Transport: PA(14:1(11Z)/16:0) [Endoplasmic Reticulum] => PA(14:1(11Z)/16:0) [Mitochondrial Outer Membrane]; transporter: ERMES COMPLEX (MMM1, MDM12, MDM10, MDM34)
6. PA(14:1(11Z)/16:0) + Cytidine triphosphate + Hydrogen Ion => CDP-DG(14:1(11Z)/16:0) + Pyrophosphate; catalysed by Phosphatidate cytidylyltransferase (CDS1, TAM41); EC 2.7.7.41
7. CDP-DG(14:1(11Z)/16:0) + Glycerol 3-phosphate => Cytidine monophosphate + PGP(14:1(11Z)/16:0) + Hydrogen Ion; catalysed by CDP-diacylglycerol--glycerol-3-phosphate 3-phosphatidyltransferase (PGS1); EC 2.7.8.5
8. Water + PGP(14:1(11Z)/16:0) => PG(14:1(11Z)/16:0) + Phosphate; catalysed by Phosphatidylglycerophosphatase GEP4, mitochondrial (GEP4); EC 3.1.3.27
9. CDP-DG(16:1(11Z)/22:1(9Z)) + PG(14:1(11Z)/16:0) => Cytidine monophosphate + Hydrogen Ion + CL(14:1(11Z)/16:0/16:1(11Z)/22:1(9Z)); catalysed by Cardiolipin synthase (CMP-forming) (CRD1); EC 2.7.8.41
10. CL(14:1(11Z)/16:0/16:1(11Z)/22:1(9Z)) => CL(14:1(11Z)/16:0/16:1(11Z)/22:1(9Z)) (the change is not specified)
11. CL(14:1(11Z)/16:0/16:1(11Z)/22:1(9Z)) => 1-MLCL(0:0/16:0/16:0/16:0); catalysed by lipase Cldp1 (CENPK1137D_3078)
12. 1-MLCL(0:0/16:0/16:0/16:0) => 2-MLCL(16:0/16:0/16:0/0:0)
13. 2-MLCL(16:0/16:0/16:0/0:0) => 2-MLCL(16:0/16:0/16:0/0:0) (the change is not specified)
14. 2-MLCL(16:0/16:0/16:0/0:0) => CL(14:1(11Z)/16:0/16:1(11Z)/22:1(9Z)); catalysed by transacylase Taz1p (CENPK1137D_1833)

Proteins
Glycerol-3-phosphate O-acyltransferase 2 (GPT2, P36148); Glycerol-3-phosphate O-acyltransferase 1 (SCT1, P32784); acyl-CoA:lyso-phospholipid acyltransferase (ALE1, Q08548); Probable 1-acyl-sn-glycerol-3-phosphate acyltransferase (SLC1, P33333); Lipase 4 (TGL4, P36165); Lysophosphatidic acid:oleoyl-CoA acyltransferase 1 (LOA1, Q06508); Lipase 5 (TGL5, Q12043); CDP-diacylglycerol--glycerol-3-phosphate 3-phosphatidyltransferase (PGS1, P25578); Phosphatidate cytidylyltransferase, mitochondrial (TAM41, P53230); Phosphatidylglycerophosphatase GEP4, mitochondrial (GEP4, P38812); Protein UPS1, mitochondrial (UPS1, Q05776); Mitochondrial distribution and morphology protein 34 (MDM34, P53083); Phosphatidate cytidylyltransferase (CDS1, P38221); Mitochondrial distribution and morphology protein 35 (MDM35, O60200); Maintenance of mitochondrial morphology protein 1 (MMM1, P41800); Mitochondrial distribution and morphology protein 10 (MDM10, P18409); Mitochondrial distribution and morphology protein 12 (MDM12, Q92328); Cardiolipin synthase (CMP-forming) (CRD1, Q07560); lipase Cldp1 (CENPK1137D_3078, N1P9W4); transacylase Taz1p (CENPK1137D_1833, N1NWI7)

Metabolites
(2E)-Hexadecenoyl-CoA; 1-MLCL(0:0/16:0/16:0/16:0); 1-palmitoylglycerol 3-phosphate; 2-MLCL(16:0/16:0/16:0/0:0); CDP-DG(14:1(11Z)/16:0); CDP-DG(16:1(11Z)/22:1(9Z)); CL(14:1(11Z)/16:0/16:1(11Z)/22:1(9Z)); Coenzyme A; Cytidine monophosphate; Cytidine triphosphate; Glycerol 3-phosphate; Glycerone phosphate; Hydrogen Ion; NADP; NADPH; PA(14:1(11Z)/16:0); PG(14:1(11Z)/16:0); PGP(14:1(11Z)/16:0); Palmityl-CoA; Phosphate; Pyrophosphate; Water

Summary
The biosynthesis of cardiolipin (CL) begins in the endoplasmic reticulum. Glycerone phosphate interacts with an NADPH resulting in the release of NADP and glycerol 3-phosphate. Glycerol 3-phosphate reacts with glycerol-3-phosphate O-acyltransferase resulting in the release of 1-acyl-sn-glycerol 3-phosphate (lysophosphatidic acid or LysoPA). The resulting compound reacts with an acyl-CoA via lysophosphatidate acyltransferase, resulting in the release of a phosphatidic acid (PA or 1,2-diacyl-sn-glycerol 3-phosphate). Phosphatidic acid is transported to the mitochondrial outer membrane. Once in, it gets transported into the mitochondrial inner membrane. The phosphatidic acid reacts with cytidine triphosphate through a phosphatidate cytidyltransferase resulting in the release of a CDP-diacylglycerol (CDP-DG). The resulting compound reacts with a glycerol 3-phosphate through a CDP-diacylglycerol-glycerol-3-phosphate 3-phosphatidyltransferase resulting in the release of cytidine monophosphate and phosphatidylglycerophosphate (PGP). PGP reacts with phosphatidylglycerophosphatase GEP4 resulting in the release of phosphatidylglycerol (PG). PG reacts with a CDP-DG through a cardiolipin synthase resulting in the release of CL and cytidine monophosphate. Cardiolipin remodelling begins with the removal of an acyl chain to form 1-monolysocardiolipin (1-MLCL) via the lipase Cld1p. This is followed by the enzyme Taz1p transferring an acyl chain from a phospholipid (e.g. phosphatidylcholine) to reform cardiolipin.

References
PMID 8196651, PMID 7961476, PMID 15210723, PMID 7476212, PMID 8789261, PMID 9169874, PMID 11544256, PMID 8196765, PMID 24374639, PMID 7608137, PMID 1332308, PMID 8972579, PMID 8203164